One subsystem of bin20.fa_assembly.RAST.mdl (vicru93/Community-scale-metabolic-modelling-in-AD), a genome-scale metabolic model of an organism or community that the file does not name: 27 reactions and 66 genes.
The model file names no subsystems; reactions are grouped by the subsystem or pathway that their identifiers have in BiGG, VMH, KEGG or MetaCyc, so a group may be only a fragment of its pathway.

1. D-Fructose-1,6-bisphosphate 1-phosphohydrolase, EC 3.1.3.11
   H2O + D-fructose-1,6-bisphosphate => Phosphate + D-fructose-6-phosphate  (cytosol)
   Genes: bin20.fa_assembly.RAST.CDS.3412 and bin20.fa_assembly.RAST.CDS.3412_mRNA
   Rhea 11067, 11065; KEGG R00762; MetaNetX MNXR138346

2. D-arabino-hex-3-ulose-6-phosphate isomerase, EC 5.3.1.27
   D-arabino-6-Phospho-hex-3-ulose <=> D-fructose-6-phosphate  (cytosol)
   Genes: bin20.fa_assembly.RAST.CDS.2243_mRNA and bin20.fa_assembly.RAST.CDS.3015 and bin20.fa_assembly.RAST.CDS.2243 and bin20.fa_assembly.RAST.CDS.3015_mRNA
   Rhea 25903; KEGG R05339; MetaNetX MNXR139358

3. D-fructose-1,6-bisphosphate D-glyceraldehyde-3-phosphate-lyase (glycerone-phosphate-forming), EC 4.1.2.13
   D-fructose-1,6-bisphosphate <=> Glycerone-phosphate + Glyceraldehyde3-phosphate  (cytosol)
   Genes: bin20.fa_assembly.RAST.CDS.4226
   Rhea 14732; KEGG R01068; MetaNetX MNXR99459

4. sulfopyruvate carboxy-lyase, EC 4.1.1.79
   H+ + 3-Sulfopyruvate => CO2 + Sulfoacetaldehyde  (cytosol)
   Genes: bin20.fa_assembly.RAST.CDS.3679
   Rhea 20949, 20951; KEGG R05774; MetaNetX MNXR104480

5. 5,10-Methenyltetrahydromethanopterin 10-hydrolase (decyclizing), EC 3.5.4.27
   H2O + 5,10-Methenyltetrahydromethanopterin <=> H+ + 5-Formyl-H4MPT  (cytosol)
   Genes: bin20.fa_assembly.RAST.CDS.9_mRNA and bin20.fa_assembly.RAST.CDS.9 and bin20.fa_assembly.RAST.CDS.4016_mRNA and bin20.fa_assembly.RAST.CDS.4016
   Rhea 19056; KEGG R03464; MetaNetX MNXR108189, MNXR141997

6. Formylmethanofuran:5,6,7,8-tetrahydromethanopterin 5-formyltransferase, EC 2.3.1.101
   Methanofuran + 5-Formyl-H4MPT => H+ + Formylmethanofuran + H4MPT  (cytosol)
   Genes: bin20.fa_assembly.RAST.CDS.4260_mRNA and bin20.fa_assembly.RAST.CDS.4260
   Rhea 18064; KEGG R03390; MetaNetX MNXR139190, MNXR141991

7. rxn07847, EC 4.2.1.147, 4.3.-.-
   Formaldehyde + H4MPT <=> H2O + 5,10-Methylenetetrahydromethanopterin  (cytosol)
   Genes: bin20.fa_assembly.RAST.CDS.2086
   Rhea 24681, 24679; KEGG R08058; MetaNetX MNXR140734, MNXR142287

8. 5,10-Methylenetetrahydromethanopterin:coenzyme-F420 oxidoreductase, EC 1.5.98.2, 1.5.99.11
   Reduced coenzyme F420 + 5,10-Methylenetetrahydromethanopterin <=> Coenzyme F420 + 5-Methyl-H4MPT  (cytosol)
   Genes: bin20.fa_assembly.RAST.CDS.758_mRNA and bin20.fa_assembly.RAST.CDS.758
   KEGG R04464; MetaNetX MNXR108905, MNXR142035

9. Hydrogen:Coenzyme F420 oxidoreductase, EC 1.12.98.1
   Coenzyme F420 + H2 <=> Reduced coenzyme F420  (cytosol)
   Genes: bin20.fa_assembly.RAST.CDS.93_mRNA and bin20.fa_assembly.RAST.CDS.93 and bin20.fa_assembly.RAST.CDS.2812_mRNA and bin20.fa_assembly.RAST.CDS.2812
   Rhea 23763; KEGG R03025; MetaNetX MNXR107897

10. L-glutamate:coenzyme gamma-F420-2 (ADP-forming), EC 6.3.2.32
   ATP + L-Glutamate + Coenzyme F420 => ADP + Phosphate + H+ + 5-O-({[(2S)-1-{[(1S)-1-carboxylato-4-{[(1S)-1-carboxylato-4-{[(1S)-1,3-dicarboxylatopropyl]amino}-4-oxobutyl]amino}-4-oxobutyl]amino}-1-oxopropan-2-yl]oxy}phosphinato)-1-deoxy-1-(8-hydroxy-2,4-dioxo-2H-pyrimido[4,5-b]quinolin-3-id-10(4H)-yl)-D-ribitol  (cytosol)
   Genes: bin20.fa_assembly.RAST.CDS.1864 and bin20.fa_assembly.RAST.CDS.1864_mRNA
   Rhea 42335; KEGG R09401; MetaNetX MNXR112825

11. 5-Methyl-5,6,7,8-tetrahydromethanopterin:2-mercaptoethanesulfonate 2-methyltransferas, EC 2.1.1.86
   CoM [cytosol] + 5-Methyl-H4MPT [cytosol] + 2 Na+ [cytosol] <=> H4MPT [cytosol] + Methyl CoM [cytosol] + 2 Na+ [extracellular space]
   Genes: bin20.fa_assembly.RAST.CDS.2531_mRNA and bin20.fa_assembly.RAST.CDS.2534 and bin20.fa_assembly.RAST.CDS.2531 and bin20.fa_assembly.RAST.CDS.2529_mRNA and bin20.fa_assembly.RAST.CDS.2535 and bin20.fa_assembly.RAST.CDS.2532_mRNA and bin20.fa_assembly.RAST.CDS.2535_mRNA and bin20.fa_assembly.RAST.CDS.2532 and bin20.fa_assembly.RAST.CDS.2534_mRNA and bin20.fa_assembly.RAST.CDS.2533 and bin20.fa_assembly.RAST.CDS.2530 and bin20.fa_assembly.RAST.CDS.2533_mRNA and bin20.fa_assembly.RAST.CDS.2529 and bin20.fa_assembly.RAST.CDS.2530_mRNA
   KEGG R04347; MetaNetX MNXR108830, MNXR142031

12. 2-(Methylthio)ethanesulfonate:N-(7-thioheptanoyl)-3-O-phosphothreonine S-(2-sulfoethyl)thiotransferase, EC 2.8.4.1
   Methyl CoM + HTP <=> H+ + Methane + CoM-S-S-CoB  (cytosol)
   Genes: bin20.fa_assembly.RAST.CDS.831 and bin20.fa_assembly.RAST.CDS.831_mRNA and bin20.fa_assembly.RAST.CDS.828 and bin20.fa_assembly.RAST.CDS.828_mRNA and bin20.fa_assembly.RAST.CDS.827 and bin20.fa_assembly.RAST.CDS.827_mRNA
   Rhea 12535; KEGG R04541; MetaNetX MNXR108956

13. Coenzyme B:coenzyme M:methanophenazine oxidoreductase, EC 1.8.98.1
   H+ + CoM-S-S-CoB + Dihydromethanophenazine <=> CoM + HTP + Methanophenazine  (cytosol)
   Genes: (bin20.fa_assembly.RAST.CDS.3625 and bin20.fa_assembly.RAST.CDS.3625_mRNA) or (bin20.fa_assembly.RAST.CDS.3624_mRNA and bin20.fa_assembly.RAST.CDS.2699 and bin20.fa_assembly.RAST.CDS.2699_mRNA and bin20.fa_assembly.RAST.CDS.3624) or (bin20.fa_assembly.RAST.CDS.2698 and bin20.fa_assembly.RAST.CDS.2791_mRNA and bin20.fa_assembly.RAST.CDS.78_mRNA and bin20.fa_assembly.RAST.CDS.78 and bin20.fa_assembly.RAST.CDS.2791 and bin20.fa_assembly.RAST.CDS.2698_mRNA)
   Rhea 18088; KEGG R04540; MetaNetX MNXR108955

14. carbon monoxide dehydrogenase/acetyl-CoA synthase (CODH/ACS), EC 2.1.1.-, 2.3.1.169, 1.2.99.2, 2.3.1.-, 1.2.7.4
   CoA + CO + 5-Methyl-H4MPT => Acetyl-CoA + H+ + H4MPT  (cytosol)
   Genes: bin20.fa_assembly.RAST.CDS.2520_mRNA and bin20.fa_assembly.RAST.CDS.2520
   KEGG R09096; MetaNetX MNXR112539

15. rxn11858, EC 4.1.3.-
   H2O + Acetyl-CoA + 2-Oxoadipate => CoA + H+ + (R)-(homo)2citrate  (cytosol)
   Genes: bin20.fa_assembly.RAST.CDS.3552 and bin20.fa_assembly.RAST.CDS.3552_mRNA
   Rhea 44925, 44927; KEGG R08331; MetaNetX MNXR111882

16. (R)-(homo)2citrate dehydratase, EC 4.2.1.114
   (R)-(homo)2citrate <=> H2O + cis-(homo)2aconitate  (cytosol)
   Genes: bin20.fa_assembly.RAST.CDS.1792 and bin20.fa_assembly.RAST.CDS.1792_mRNA
   KEGG R10392; MetaNetX MNXR104018

17. cis-(homo)2aconitate hydrolase, EC 4.2.1.114
   H2O + cis-(homo)2aconitate <=> (-)threo-iso(homo)2citrate  (cytosol)
   Genes: bin20.fa_assembly.RAST.CDS.1792 and bin20.fa_assembly.RAST.CDS.1792_mRNA
   KEGG R10393; MetaNetX MNXR96661

18. rxn11859, EC 4.1.3.-
   H2O + Acetyl-CoA + 2-Oxopimelate => CoA + H+ + (R)-(homo)3citrate  (cytosol)
   Genes: bin20.fa_assembly.RAST.CDS.3552 and bin20.fa_assembly.RAST.CDS.3552_mRNA
   Rhea 44931, 44929; KEGG R08332; MetaNetX MNXR111883

19. (R)-(homo)3citrate dehydratase, EC 4.2.1.114
   (R)-(homo)3citrate <=> H2O + cis-(homo)3aconitate  (cytosol)
   Genes: bin20.fa_assembly.RAST.CDS.1792 and bin20.fa_assembly.RAST.CDS.1792_mRNA
   KEGG R10395; MetaNetX MNXR104019

20. cis-(homo)3aconitate hydrolase, EC 4.2.1.114
   H2O + cis-(homo)3aconitate => (-)threo-iso(homo)3citrate  (cytosol)
   KEGG R10396; MetaNetX MNXR113738, MNXR96662

21. GTP:2-phospho-L-lactate guanylyltransferase, EC 2.7.7.68
   GTP + (2S)-2-(phosphonatooxy)propanoate <=> PPi + lactyl-(2)-diphospho-(5')-guanosine  (cytosol)
   Genes: bin20.fa_assembly.RAST.CDS.2376 and bin20.fa_assembly.RAST.CDS.2376_mRNA
   KEGG R09397

22. (2S)-lactyl-2-diphospho-5'-guanosine:7,8-didemethyl-8-hydroxy-5-deazariboflavin lactylphosphotransferase, EC 2.7.8.28
   7,8-didemethyl-8-hydroxy-5-deazariboflavin + lactyl-(2)-diphospho-(5')-guanosine => H+ + GMP + 10-[(2S,3S,4R)-5-{[(1S)-1-carboxylatoethyl phosphonato]oxy}-2,3,4-trihydroxypentyl]-8-hydroxy- 2,4-dioxo-2H,3H,4H,10H-pyrimido[4,5-b]quinolin-3-ide  (cytosol)
   Genes: bin20.fa_assembly.RAST.CDS.3729 and bin20.fa_assembly.RAST.CDS.3729_mRNA
   Rhea 27513; KEGG R09398; MetaNetX MNXR139703, MNXR140811

23. L-glutamate:coenzyme F420-0 ligase (GDP-forming), EC 6.3.2.31
   L-Glutamate + GTP + 10-[(2S,3S,4R)-5-{[(1S)-1-carboxylatoethyl phosphonato]oxy}-2,3,4-trihydroxypentyl]-8-hydroxy- 2,4-dioxo-2H,3H,4H,10H-pyrimido[4,5-b]quinolin-3-ide => Phosphate + GDP + H+ + Coenzyme F420-1  (cytosol)
   Genes: bin20.fa_assembly.RAST.CDS.2029
   KEGG R09399; MetaNetX MNXR139704

24. L-glutamate:coenzyme F420-1 ligase (GDP-forming), EC 6.3.2.34
   L-Glutamate + GTP + Coenzyme F420-1 => Phosphate + GDP + H+ + Coenzyme F420  (cytosol)
   Genes: bin20.fa_assembly.RAST.CDS.2029
   KEGG R09400

25. S-(hydroxymethyl)glutathione synthase, EC 4.4.1.22
   GSH + Formaldehyde <=> S-(Hydroxymethyl)glutathione  (cytosol)
   Rhea 22491, 22489; KEGG R06982; MetaNetX MNXR99239

26. 7-mercaptoheptanoylthreonine synthase
   ATP + L-Threonine + 7-mercaptoheptanoic acid => ADP + Phosphate + H+ + 7-mercaptoheptanoylthreonine  (cytosol)
   KEGG R08323; MetaNetX MNXR95111

27. coenzyme b synthatse, EC 2.7.1.-
   7-mercaptoheptanoylthreonine + ATP => ADP + HTP  (cytosol)
   KEGG R08217; MetaNetX MNXR96824

Genes: bin20.fa_assembly.RAST.CDS.3412, bin20.fa_assembly.RAST.CDS.3412_mRNA, bin20.fa_assembly.RAST.CDS.4226, bin20.fa_assembly.RAST.CDS.758_mRNA, bin20.fa_assembly.RAST.CDS.758, bin20.fa_assembly.RAST.CDS.3625, bin20.fa_assembly.RAST.CDS.3625_mRNA, bin20.fa_assembly.RAST.CDS.3624_mRNA, bin20.fa_assembly.RAST.CDS.2699, bin20.fa_assembly.RAST.CDS.2699_mRNA, bin20.fa_assembly.RAST.CDS.3624, bin20.fa_assembly.RAST.CDS.2698, bin20.fa_assembly.RAST.CDS.2791_mRNA, bin20.fa_assembly.RAST.CDS.78_mRNA, bin20.fa_assembly.RAST.CDS.78, bin20.fa_assembly.RAST.CDS.2791, bin20.fa_assembly.RAST.CDS.2698_mRNA, bin20.fa_assembly.RAST.CDS.4260_mRNA, bin20.fa_assembly.RAST.CDS.4260, bin20.fa_assembly.RAST.CDS.2086, bin20.fa_assembly.RAST.CDS.1792, bin20.fa_assembly.RAST.CDS.1792_mRNA, bin20.fa_assembly.RAST.CDS.3679, bin20.fa_assembly.RAST.CDS.831, bin20.fa_assembly.RAST.CDS.831_mRNA, bin20.fa_assembly.RAST.CDS.828, bin20.fa_assembly.RAST.CDS.828_mRNA, bin20.fa_assembly.RAST.CDS.827, bin20.fa_assembly.RAST.CDS.827_mRNA, bin20.fa_assembly.RAST.CDS.93_mRNA, bin20.fa_assembly.RAST.CDS.93, bin20.fa_assembly.RAST.CDS.2812_mRNA, bin20.fa_assembly.RAST.CDS.2812, bin20.fa_assembly.RAST.CDS.2531_mRNA, bin20.fa_assembly.RAST.CDS.2534, bin20.fa_assembly.RAST.CDS.2531, bin20.fa_assembly.RAST.CDS.2529_mRNA, bin20.fa_assembly.RAST.CDS.2535, bin20.fa_assembly.RAST.CDS.2532_mRNA, bin20.fa_assembly.RAST.CDS.2535_mRNA, bin20.fa_assembly.RAST.CDS.2532, bin20.fa_assembly.RAST.CDS.2534_mRNA, bin20.fa_assembly.RAST.CDS.2533, bin20.fa_assembly.RAST.CDS.2530, bin20.fa_assembly.RAST.CDS.2533_mRNA, bin20.fa_assembly.RAST.CDS.2529, bin20.fa_assembly.RAST.CDS.2530_mRNA, bin20.fa_assembly.RAST.CDS.3552, bin20.fa_assembly.RAST.CDS.3552_mRNA, bin20.fa_assembly.RAST.CDS.2243_mRNA, bin20.fa_assembly.RAST.CDS.3015, bin20.fa_assembly.RAST.CDS.2243, bin20.fa_assembly.RAST.CDS.3015_mRNA, bin20.fa_assembly.RAST.CDS.9_mRNA, bin20.fa_assembly.RAST.CDS.9, bin20.fa_assembly.RAST.CDS.4016_mRNA, bin20.fa_assembly.RAST.CDS.4016, bin20.fa_assembly.RAST.CDS.2520_mRNA, bin20.fa_assembly.RAST.CDS.2520, bin20.fa_assembly.RAST.CDS.2029, bin20.fa_assembly.RAST.CDS.1864, bin20.fa_assembly.RAST.CDS.1864_mRNA, bin20.fa_assembly.RAST.CDS.3729, bin20.fa_assembly.RAST.CDS.3729_mRNA, bin20.fa_assembly.RAST.CDS.2376, bin20.fa_assembly.RAST.CDS.2376_mRNA

Subsystem: Methane metabolism